Fatty acid biosynthesis - Dehalobacter sp. CP
KEGG pathway deha00061
Organism: Dehalobacter sp. CP (Prokaryotes > Bacteria > Clostridia > Dehalobacter)
Projected from a reference pathway through KEGG orthologs, so not all of it need apply to this organism.
Only part of this genome's gene assignments is listed here.
Class: Metabolism > Lipid metabolism

Fatty acid biosynthesis, elongation (module M00083, complete in this genome)
Step 1: Acetyl-[acyl-carrier protein] + Malonyl-[acyl-carrier protein] => Acetoacetyl-[acp]. Acetyl-[acyl-carrier protein] + Malonyl-[acyl-carrier protein] <=> Acetoacetyl-[acp] + CO2 + Acyl-carrier protein (R04355, EC 2.3.1.179). Catalysed by 3-oxoacyl-[acyl-carrier-protein] synthase II: fabF (AAH944_13050).
Step 2: Acetoacetyl-[acp] <=> (3R)-3-Hydroxybutanoyl-[acyl-carrier protein]. Reaction R04533.
Step 3: (3R)-3-Hydroxybutanoyl-[acyl-carrier protein] <=> But-2-enoyl-[acyl-carrier protein]. Reaction R04428.
Step 4: But-2-enoyl-[acyl-carrier protein] <=> Butyryl-[acp]. Butyryl-[acp] + NAD+ <=> But-2-enoyl-[acyl-carrier protein] + NADH + H+ (R04429, EC 1.3.1.9). Catalysed by enoyl-[acyl-carrier protein] reductase II: fabK (AAH944_13065).
Step 5: Butyryl-[acp] + Malonyl-[acyl-carrier protein] => 3-Oxohexanoyl-[acp]. Butyryl-[acp] + Malonyl-[acyl-carrier protein] <=> 3-Oxohexanoyl-[acp] + CO2 + Acyl-carrier protein (R04952, EC 2.3.1.179). Catalysed by 3-oxoacyl-[acyl-carrier-protein] synthase II: fabF.
Step 6: 3-Oxohexanoyl-[acp] <=> (3R)-3-Hydroxyhexanoyl-[acyl-carrier protein]. Reaction R04953.
Step 7: (3R)-3-Hydroxyhexanoyl-[acyl-carrier protein] <=> trans-Hex-2-enoyl-[acp]. Reaction R04954.
Step 8: trans-Hex-2-enoyl-[acp] <=> Hexanoyl-[acp]. Hexanoyl-[acp] + NAD+ <=> trans-Hex-2-enoyl-[acp] + NADH + H+ (R04955, EC 1.3.1.9). Catalysed by enoyl-[acyl-carrier protein] reductase II: fabK.
Step 9: Hexanoyl-[acp] + Malonyl-[acyl-carrier protein] => 3-Oxooctanoyl-[acp]. Hexanoyl-[acp] + Malonyl-[acyl-carrier protein] <=> 3-Oxooctanoyl-[acp] + CO2 + Acyl-carrier protein (R04957, EC 2.3.1.179). Catalysed by 3-oxoacyl-[acyl-carrier-protein] synthase II: fabF.
Step 10: 3-Oxooctanoyl-[acp] <=> (3R)-3-Hydroxyoctanoyl-[acyl-carrier protein]. Reaction R04536.
Step 11: (3R)-3-Hydroxyoctanoyl-[acyl-carrier protein] <=> trans-Oct-2-enoyl-[acp]. Reaction R04537.
Step 12: trans-Oct-2-enoyl-[acp] <=> Octanoyl-[acp]. Octanoyl-[acp] + NAD+ <=> trans-Oct-2-enoyl-[acp] + NADH + H+ (R04958, EC 1.3.1.9). Catalysed by enoyl-[acyl-carrier protein] reductase II: fabK.
Step 13: Octanoyl-[acp] + Malonyl-[acyl-carrier protein] => 3-Oxodecanoyl-[acp]. Octanoyl-[acp] + Malonyl-[acyl-carrier protein] <=> 3-Oxodecanoyl-[acp] + CO2 + Acyl-carrier protein (R04960, EC 2.3.1.179). Catalysed by 3-oxoacyl-[acyl-carrier-protein] synthase II: fabF.
Step 14: 3-Oxodecanoyl-[acp] <=> (3R)-3-Hydroxydecanoyl-[acyl-carrier protein]. Reaction R04534.
Step 15: (3R)-3-Hydroxydecanoyl-[acyl-carrier protein] <=> trans-Dec-2-enoyl-[acp]. Reaction R04535.
Step 16: trans-Dec-2-enoyl-[acp] <=> Decanoyl-[acp]. Decanoyl-[acp] + NAD+ <=> trans-Dec-2-enoyl-[acp] + NADH + H+ (R04961, EC 1.3.1.9). Catalysed by enoyl-[acyl-carrier protein] reductase II: fabK.
Step 17: Decanoyl-[acp] + Malonyl-[acyl-carrier protein] => 3-Oxododecanoyl-[acp]. Decanoyl-[acp] + Malonyl-[acyl-carrier protein] <=> 3-Oxododecanoyl-[acp] + CO2 + Acyl-carrier protein (R04963, EC 2.3.1.179). Catalysed by 3-oxoacyl-[acyl-carrier-protein] synthase II: fabF.
Step 18: 3-Oxododecanoyl-[acp] <=> (3R)-3-Hydroxydodecanoyl-[acyl-carrier protein]. Reaction R04964.
Step 19: (3R)-3-Hydroxydodecanoyl-[acyl-carrier protein] <=> trans-Dodec-2-enoyl-[acp]. Reaction R04965.
Step 20: trans-Dodec-2-enoyl-[acp] <=> Dodecanoyl-[acyl-carrier protein]. Dodecanoyl-[acyl-carrier protein] + NAD+ <=> trans-Dodec-2-enoyl-[acp] + NADH + H+ (R04724, EC 1.3.1.9). Catalysed by enoyl-[acyl-carrier protein] reductase II: fabK.
Step 21: Dodecanoyl-[acyl-carrier protein] + Malonyl-[acyl-carrier protein] => 3-Oxotetradecanoyl-[acp]. Dodecanoyl-[acyl-carrier protein] + Malonyl-[acyl-carrier protein] <=> 3-Oxotetradecanoyl-[acp] + CO2 + Acyl-carrier protein (R04726, EC 2.3.1.179). Catalysed by 3-oxoacyl-[acyl-carrier-protein] synthase II: fabF.
Step 22: 3-Oxotetradecanoyl-[acp] <=> (3R)-3-Hydroxytetradecanoyl-[acyl-carrier protein]. Reaction R04566.
Step 23: (3R)-3-Hydroxytetradecanoyl-[acyl-carrier protein] <=> trans-Tetradec-2-enoyl-[acp]. Reaction R04568.
Step 24: trans-Tetradec-2-enoyl-[acp] <=> Tetradecanoyl-[acp]. Tetradecanoyl-[acp] + NAD+ <=> trans-Tetradec-2-enoyl-[acp] + NADH + H+ (R04966, EC 1.3.1.9). Catalysed by enoyl-[acyl-carrier protein] reductase II: fabK.
Step 25: Tetradecanoyl-[acp] + Malonyl-[acyl-carrier protein] => 3-Oxohexadecanoyl-[acp]. Tetradecanoyl-[acp] + Malonyl-[acyl-carrier protein] <=> 3-Oxohexadecanoyl-[acp] + CO2 + Acyl-carrier protein (R04968, EC 2.3.1.179). Catalysed by 3-oxoacyl-[acyl-carrier-protein] synthase II: fabF.
Step 26: 3-Oxohexadecanoyl-[acp] <=> (3R)-3-Hydroxypalmitoyl-[acyl-carrier protein]. Reaction R04543.
Step 27: (3R)-3-Hydroxypalmitoyl-[acyl-carrier protein] <=> trans-Hexadec-2-enoyl-[acp]. Reaction R04544.
Step 28: trans-Hexadec-2-enoyl-[acp] <=> Hexadecanoyl-[acp]. Hexadecanoyl-[acp] + NAD+ <=> trans-Hexadec-2-enoyl-[acp] + NADH + H+ (R04969, EC 1.3.1.9). Catalysed by enoyl-[acyl-carrier protein] reductase II: fabK.

Further reactions
* Acetyl-CoA <=> Malonyl-CoA. ATP + Acetyl-CoA + HCO3- <=> ADP + Orthophosphate + Malonyl-CoA (R00742, EC 6.4.1.2). Catalysed by acetyl-CoA carboxylase carboxyl transferase subunit alpha: AAH944_13025; acetyl-CoA carboxylase carboxyl transferase subunit beta: accD (AAH944_13030); acetyl-CoA carboxylase biotin carboxyl carrier protein: accB (AAH944_13045).
* Acetyl-CoA + Malonyl-[acyl-carrier protein] => Acetoacetyl-[acp]. Acetyl-CoA + Malonyl-[acyl-carrier protein] <=> Acetoacetyl-[acp] + CoA + CO2 (R10707, EC 2.3.1.180). Catalysed by 3-oxoacyl-[acyl-carrier-protein] synthase III: AAH944_13075.
* Acyl-[acyl-carrier protein] + Malonyl-[acyl-carrier protein] => 3-Oxoacyl-[acyl-carrier protein]. Acyl-[acyl-carrier protein] + Malonyl-[acyl-carrier protein] <=> 3-Oxoacyl-[acyl-carrier protein] + CO2 + Acyl-carrier protein (R02768, EC 2.3.1.179). Catalysed by 3-oxoacyl-[acyl-carrier-protein] synthase II: fabF.
* trans-2,3-Dehydroacyl-[acyl-carrier protein] <=> Acyl-[acyl-carrier protein]. Acyl-[acyl-carrier protein] + NAD+ <=> trans-2,3-Dehydroacyl-[acyl-carrier protein] + NADH + H+ (R01403, EC 1.3.1.9). Catalysed by enoyl-[acyl-carrier protein] reductase II: fabK.
* Hexadecanoyl-[acp] + Malonyl-[acyl-carrier protein] => 3-Oxostearoyl-[acp]. Hexadecanoyl-[acp] + Malonyl-[acyl-carrier protein] <=> 3-Oxostearoyl-[acp] + Acyl-carrier protein + CO2 (R07762, EC 2.3.1.179). Catalysed by 3-oxoacyl-[acyl-carrier-protein] synthase II: fabF.
* (2E)-Octadecenoyl-[acp] <=> Octadecanoyl-[acyl-carrier protein]. (2E)-Octadecenoyl-[acp] + NADH + H+ <=> Octadecanoyl-[acyl-carrier protein] + NAD+ (R07765, EC 1.3.1.9). Catalysed by enoyl-[acyl-carrier protein] reductase II: fabK.

Modules complete in this genome
* Fatty acid biosynthesis, elongation (M00083)
